Nicotinate and nicotinamide metabolism in Rhodopseudomonas palustris (strain BisB18)
Subsystem of Path2Models BMID000000140581, a genome-scale metabolic model of Rhodopseudomonas palustris (strain BisB18). It holds 21 reactions and 24 genes.
The model assigns no subsystems; reactions are grouped by the KEGG pathway of their KEGG reaction, so a group may be only a fragment of its pathway. Arrows are two-way because the pipeline did not curate directions.

1. L-aspartate:oxygen oxidoreductase, EC 1.4.3.16
   H(+) + hydrogen peroxide + Iminoaspartate ⇌ dioxygen + L-aspartate(1-)  (intracellular)
   Genes: RPC_4339 or MetaCyc_GH3E_4405_MONOMER

2. L-aspartate:NADP+ oxidoreductase (deaminating), EC 1.4.1.21
   H(+) + H(+) + Iminoaspartate + NADPH ⇌ L-aspartate(1-) + NADP(+)  (intracellular)
   Genes: RPC_4339

3. L-aspartate:NAD+ oxidoreductase (deaminating), EC 1.4.1.21
   H(+) + H(+) + NADH(2-) + Iminoaspartate ⇌ L-aspartate(1-) + NAD(+)  (intracellular)
   Genes: RPC_4339

4. deamido-NAD+:ammonia ligase (AMP-forming), EC 6.3.1.5, 6.3.5.1
   H(+) + diphosphate(3-) + AMP + NAD(+) ⇌ NH4(+) + ATP + deamido-NAD(2-)  (intracellular)
   Genes: RPC_2082 or MetaCyc_GH3E_2107_MONOMER

5. Deamino-NAD+ nucleotidohydrolase, EC 3.6.1.22, 3.6.1.9
   H2O + deamido-NAD(2-) ⇌ 2 H(+) + AMP + nicotinate beta-D-ribonucleotide  (intracellular)
   Genes: RPC_4850

6. Nicotinate-nucleotide:pyrophosphate phosphoribosyltransferase (carboxylating), EC 2.4.2.19
   2 H(+) + 5-phosphoribosyl diphosphate + quinolinate(2-) ⇌ diphosphate(3-) + CO(2) + nicotinate beta-D-ribonucleotide  (intracellular)
   Genes: RPC_4340 or MetaCyc_GH3E_4384_MONOMER or MetaCyc_GH3E_4406_MONOMER

7. Nicotinate D-ribonucleotide phosphohydrolase, EC 3.1.3.5
   nicotinate beta-D-ribonucleotide + H2O ⇌ beta-D-ribosylnicotinate + phosphate  (intracellular)
   Genes: RPC_1152 or RPC_2519

8. ATP:nicotinamide-nucleotide adenylyltransferase, EC 2.7.7.1, 2.7.7.18
   H(+) + nicotinate beta-D-ribonucleotide + ATP ⇌ diphosphate(3-) + deamido-NAD(2-)  (intracellular)
   Genes: RPC_0162 or MetaCyc_GH3E_166_MONOMER

9. Deamido-NAD+:L-glutamine amido-ligase (AMP-forming), EC 6.3.1.5, 6.3.5.1
   H2O + ATP + deamido-NAD(2-) + L-glutamine zwitterion ⇌ H(+) + diphosphate(3-) + AMP + NAD(+) + L-glutamate  (intracellular)
   Genes: RPC_2082 or MetaCyc_GH3E_2107_MONOMER

10. NAD+ phosphohydrolase, EC 3.6.1.22, 3.6.1.9, 6.5.1.2
   H2O + NAD(+) ⇌ 2 H(+) + AMP + beta-nicotinamide D-ribonucleotide  (intracellular)
   Genes: RPC_4850 or MetaCyc_GH3E_1165_MONOMER

11. ATP:nicotinamide-nucleotide adenylyltransferase, EC 2.7.7.1, 2.7.7.18
   H(+) + ATP + beta-nicotinamide D-ribonucleotide ⇌ diphosphate(3-) + NAD(+)  (intracellular)
   Genes: RPC_0162

12. ATP:NAD+ 2'-phosphotransferase, EC 2.7.1.23
   H(+) + NADP(+) + ADP ⇌ ATP + NAD(+)  (intracellular)
   Genes: RPC_3106 or RPC_3966 or RPC_3967 or RPC_3968 or MetaCyc_GH3E_3145_MONOMER

13. NADPH:NAD+ oxidoreductase, EC 1.6.1.1, 1.6.1.2
   NADPH + NAD(+) ⇌ NADH(2-) + NADP(+)  (intracellular)
   Genes: RPC_3966 or RPC_3967 or RPC_3968 or RPC_3106 or MetaCyc_GH3E_4023_MONOMER or MetaCyc_GH3E_4024_MONOMER

14. NADP+ 2'-phosphohydrolase, EC 3.1.3.-
   H2O + NADP(+) ⇌ NAD(+) + phosphate  (intracellular)

15. NAD nucleosidase, mitochondrial, EC 3.2.2.5, 3.2.2.6, 3.5.1.-
   H2O + NAD(+) ⇌ H(+) + nicotinamide + ADP-D-ribose  (intracellular)

16. Nicotinamide D-ribonucleotide phosphoribohydrolase, EC 3.2.2.14
   H2O + beta-nicotinamide D-ribonucleotide ⇌ H(+) + nicotinamide + D-ribose 5-phosphate  (intracellular)

17. Nicotinamide amidohydrolase, EC 3.5.1.19
   H2O + nicotinamide ⇌ NH4(+) + nicotinate  (intracellular)
   Genes: MetaCyc_GH3E_1227_MONOMER

18. Nicotinate D-ribonucleotide:diphosphate phosphoribosyltransferase, EC 2.4.2.11
   H(+) + nicotinate + 5-phosphoribosyl diphosphate ⇌ diphosphate(3-) + nicotinate beta-D-ribonucleotide  (intracellular)

19. Nicotinamide-D-ribonucleotide amidohydrolase, EC 3.5.1.42
   H2O + beta-nicotinamide D-ribonucleotide ⇌ NH4(+) + nicotinate beta-D-ribonucleotide  (intracellular)
   Genes: MetaCyc_GH3E_2606_MONOMER

20. Nicotinamide ribonucleotide phosphohydrolase, EC 3.1.3.5
   H2O + beta-nicotinamide D-ribonucleotide ⇌ beta-nicotinamide D-riboside + phosphate  (intracellular)
   Genes: RPC_1152 or RPC_2519

21. glycerone phosphate:iminosuccinate alkyltransferase (cyclizing), EC 2.5.1.72
   Iminoaspartate + glycerone phosphate ⇌ 2 H2O + quinolinate(2-) + phosphate  (intracellular)
   Genes: RPC_4338 or MetaCyc_GH3E_4404_MONOMER